GCF_001421965 (apachecolab/GEM-Generation-Pipeline): Selenoamino acid metabolism
Organism: an organism or community that the file does not name
4 reactions and 3 genes.
The model file names no subsystems; reactions are grouped by the subsystem or pathway that their identifiers have in BiGG, VMH, KEGG or MetaCyc, so a group may be only a fragment of its pathway.

reaction | equation | compartment | EC | gene rule | PMID
Selenate adenylyltransferase | ATP + H+ + Selenate -> Adenylylselenate + Diphosphate | cytosol | 2.7.7.4 | WP_056001995.1 or (WP_056001995.1 and WP_056001998.1) | -
Adenylyl-selenate kinase | Adenylylselenate + ATP -> 3'-Phosphoadenylylselenate + ADP + H+ | cytosol | 2.7.1.25 | WP_056001995.1 and WP_056001998.1 | -
O3-Acetyl-L-serine acetate-lyase (adding hydrogen sulfide), cytosol | O-Acetyl-L-serine + Selenide -> Acetate + Selenocysteine | cytosol | 2.5.1.47 | - | -
Selenocysteine lyase (nadph) | NADPH + Selenocysteine -> L-Alanine + NADP+ + Selenide | cytosol | - | WP_056004551.1 | -